A KEGG organism pathway
Organism: Mycobacterium tuberculosis variant bovis BCG Pasteur 1173P2 (Prokaryotes > Bacteria > Actinomycetota > Mycobacterium)
Projected from a reference pathway through KEGG orthologs, so not all of it need apply to this organism.

## Reactions
* 3-Hydroxyanthranilate => Cinnavalininate. 2 3-Hydroxyanthranilate + 4 Oxygen <=> Cinnavalininate + 2 Superoxide + 2 Hydrogen peroxide + 2 H+ (R02670, EC 1.11.1.21). Catalysed by catalase-peroxidase: katG (BCG_1947c).
* Indole-3-acetaldehyde => Indole-3-acetate. Indole-3-acetaldehyde + NAD+ + H2O <=> Indole-3-acetate + NADH + H+ (R02678, EC 1.2.1.3). Catalysed by aldehyde dehydrogenase (NAD+): BCG_0183, BCG_0259c, aldA (BCG_0820).
* (Indol-3-yl)acetamide => Indole-3-acetate. (Indol-3-yl)acetamide + H2O <=> Indole-3-acetate + Ammonia (R03096, EC 3.5.1.4). Catalysed by amidase: amiB2 (BCG_1322), amiA2 (BCG_2377), amiC (BCG_2909c), BCG_3199, amiD (BCG_3446).
* 3-Hydroxykynurenamine => 4,8-Dihydroxyquinoline. 3-Hydroxykynurenamine + Oxygen <=> 4,8-Dihydroxyquinoline + Ammonia + Hydrogen peroxide (R04907, EC 1.4.3.4). Catalysed by monoamine oxidase: aofH (BCG_3194).
* 2-Oxoadipate => Glutaryl-CoA. 2-Oxoadipate + CoA + NAD+ <=> Glutaryl-CoA + CO2 + NADH + H+ (R01933, EC 1.2.1.-). Catalysed by dihydrolipoyl dehydrogenase: lpd (BCG_0502).
* Glutaryl-CoA => Crotonoyl-CoA. Glutaryl-CoA + Electron-transferring flavoprotein <=> Crotonoyl-CoA + Reduced electron-transferring flavoprotein + CO2 (R02488, EC 1.3.8.6). Catalysed by glutaryl-CoA dehydrogenase: fadE7 (BCG_0437c).
* Crotonoyl-CoA => (S)-3-Hydroxybutanoyl-CoA. (S)-3-Hydroxybutanoyl-CoA <=> Crotonoyl-CoA + H2O (R03026, EC 4.2.1.17). Catalysed by enoyl-CoA hydratase: echA8 (BCG_1128c), echA12 (BCG_1533), echA14 (BCG_2504), echA17 (BCG_3063c); 3-hydroxyacyl-CoA dehydrogenase / enoyl-CoA hydratase / 3-hydroxybutyryl-CoA epimerase: fadB (BCG_0912).
* (S)-3-Hydroxybutanoyl-CoA => Acetoacetyl-CoA. (S)-3-Hydroxybutanoyl-CoA + NAD+ <=> Acetoacetyl-CoA + NADH + H+ (R01975, EC 1.1.1.35). Catalysed by 3-hydroxyacyl-CoA dehydrogenase / enoyl-CoA hydratase / 3-hydroxybutyryl-CoA epimerase: fadB.
* Acetoacetyl-CoA => Acetyl-CoA. 2 Acetyl-CoA <=> CoA + Acetoacetyl-CoA (R00238, EC 2.3.1.9). Catalysed by acetyl-CoA C-acetyltransferase: fadA2 (BCG_0281), fadA (BCG_0911), BCG_0966c, fadA3 (BCG_1132c), fadA4 (BCG_1385), BCG_1903, BCG_3587.
* 5-Hydroxykynurenamine => 4,6-Dihydroxyquinoline. 5-Hydroxykynurenamine + H2O + Oxygen <=> 4,6-Dihydroxyquinoline + Ammonia + Hydrogen peroxide + H2O (R04908, EC 1.4.3.4). Catalysed by monoamine oxidase: aofH.
* Serotonin => 5-Hydroxyindoleacetaldehyde. Serotonin + H2O + Oxygen <=> 5-Hydroxyindoleacetaldehyde + Ammonia + Hydrogen peroxide (R02908, EC 1.4.3.4). Catalysed by monoamine oxidase: aofH.
* 5-Hydroxyindoleacetaldehyde => 5-Hydroxyindoleacetate. 5-Hydroxyindoleacetaldehyde + NAD+ + H2O <=> 5-Hydroxyindoleacetate + H+ + NADH (R04903, EC 1.2.1.3). Catalysed by aldehyde dehydrogenase (NAD+): BCG_0183, BCG_0259c, aldA.
* Tryptamine => Indole-3-acetaldehyde. Tryptamine + H2O + Oxygen <=> Indole-3-acetaldehyde + Ammonia + Hydrogen peroxide (R02173, EC 1.4.3.4). Catalysed by monoamine oxidase: aofH.

## Compounds on the reference map, across all species
Acetyl-CoA; L-Tryptophan; Anthranilate; 2-Oxoadipate; L-Kynurenine; Indolepyruvate; Acetoacetyl-CoA; Tryptamine; Indole; Glutaryl-CoA; 3-Hydroxyanthranilate; Indole-3-acetaldehyde; 5-Hydroxy-L-tryptophan; Serotonin; Crotonoyl-CoA; Indole-3-acetate; Indole-3-ethanol; N-Acetylserotonin; 7,8-Dihydroxykynurenate; (S)-3-Hydroxybutanoyl-CoA; 7,8-Dihydro-7,8-dihydroxykynurenate; 4-(2-Aminophenyl)-2,4-dioxobutanoate; Melatonin; 4-Hydroxy-2-quinolinecarboxylic acid; 2-Aminophenol; 2-Aminophenoxazin-3-one; N-Acetylisatin; 2-Aminomuconate; N-Acetylindoxyl; Xanthurenic acid; (Indol-3-yl)acetamide; L-Formylkynurenine; 2,3-Dihydroxyindole; Indole-3-acetaldehyde oxime; 3-Indoleacetonitrile; 3-Hydroxy-L-kynurenine; (Indol-3-yl)glycolaldehyde; gamma-Oxalocrotonate; 2-Formylaminobenzaldehyde; Quinolinate; 2-Aminomuconate semialdehyde; 2-Amino-3-carboxymuconate semialdehyde; 5-Hydroxyindoleacetaldehyde; 5-Hydroxyindoleacetate; 3-Hydroxykynurenamine; 4,8-Dihydroxyquinoline; 5-Hydroxykynurenamine; 4,6-Dihydroxyquinoline; Cinnavalininate; 5-(3'-Carboxy-3'-oxopropenyl)-4,6-dihydroxypicolinate; Formyl-N-acetyl-5-methoxykynurenamine; 6-Hydroxymelatonin; 3-Methylindolepyruvate; 4-(2-Amino-3-hydroxyphenyl)-2,4-dioxobutanoate; 5-Hydroxyindolepyruvate; Formyl-5-hydroxykynurenamine; 5-Hydroxy-N-formylkynurenine; 5-Hydroxykynurenine; 4-(2-Amino-5-hydroxyphenyl)-2,4-dioxobutanoate; Formylanthranilate; 5-(2'-Formylethyl)-4,6-dihydroxypicolinate; 5-(2'-Carboxyethyl)-4,6-dihydroxypicolinate; 5-(3'-Carboxy-3'-oxopropyl)-4,6-dihydroxypicolinate; Indoxyl; 5-Methoxytryptamine; 5-Methoxyindoleacetate; 6-Hydroxykynurenate; 8-Methoxykynurenate; 3-Methoxyanthranilate; 5-Hydroxyindoleacetylglycine; 3-Methyldioxyindole; 2-Formaminobenzoylacetate; Glucobrassicin; N-Methylserotonin; N-Methyltryptamine; Skatole; Picolinic acid; Indolylmethylthiohydroximate; Indolylmethyl-desulfoglucosinolate; S-(Indolylmethylthiohydroximoyl)-L-cysteine; N-Hydroxyl-tryptamine; (R)-(Indol-3-yl)lactate; 2-Oxoindole-3-acetate

The pathway described above: Tryptophan metabolism - Mycobacterium tuberculosis variant bovis BCG Pasteur 1173P2
KEGG pathway mbb00380
Class: Metabolism > Amino acid metabolism

## Related pathways
* Glycolysis / Gluconeogenesis; Benzoate degradation; Phenylalanine, tyrosine and tryptophan biosynthesis; Aminobenzoate degradation; Nicotinate and nicotinamide metabolism
